Kineococcus radiotolerans SRS30216 (ModelSEED/ProjectNotebooks): Fructose and mannose metabolism
Organism: Kineococcus radiotolerans SRS30216 = ATCC BAA-149
8 reactions and 11 genes.
The model file names no subsystems; reactions are grouped by the subsystem or pathway that their identifiers have in BiGG, VMH, KEGG or MetaCyc, so a group may be only a fragment of its pathway.

1. D-Fructose 1-phosphate D-glyceraldehyde-3-phosphate-lyase (rxn01870), EC 4.1.2.13
   D-fructose-1-phosphate <-> D-Glyceraldehyde + Glycerone-phosphate  (cytosol)
   Genes: peg_2195

2. L-Rhamnulose-1-phosphate lactaldehyde-lyase (rxn01621), EC 4.1.2.19
   L-Rhamnulose 1-phosphate <-> Glycerone-phosphate + L-Lactaldehyde  (cytosol)
   Genes: peg_1336

3. ATP:D-fructose-1-phosphate 6-phosphotransferase (rxn01492), EC 2.7.1.56
   ATP + D-fructose-1-phosphate <-> ADP + D-fructose-1,6-bisphosphate  (cytosol)
   Genes: peg_3683 or peg_692

4. L-Rhamnose ketol-isomerase (rxn01761), EC 5.3.1.14
   L-Rhamnose <-> L-Rhamnulose  (cytosol)
   Genes: peg_1335

5. ATP:L-rhamnulose 1-phosphotransferase (rxn02161), EC 2.7.1.5
   ATP + L-Rhamnulose <-> ADP + L-Rhamnulose 1-phosphate  (cytosol)
   Genes: peg_1337

6. D-Glucitol:NAD+ 2-oxidoreductase (rxn00634), EC 1.1.1.124, 1.1.1.138, 1.1.1.14
   NAD + Sorbitol <-> D-Fructose + NADH + H+  (cytosol)
   Genes: peg_240 or peg_2738

7. D-Mannitol:NAD+ 2-oxidoreductase (rxn00629), EC 1.1.1.11, 1.1.1.124, 1.1.1.138
   NAD + D-Mannitol <-> D-Fructose + NADH + H+  (cytosol)
   Genes: peg_2105 or peg_2606

8. D-Mannose 6-phosphate 1,6-phosphomutase (rxn01329), EC 5.4.2.8
   D-mannose-6-phosphate <-> D-Mannose1-phosphate  (cytosol)
   Genes: peg_1826